Organism: Escherichia coli
Category: Metabolite Pathway / Metabolic

Description
Phospholipids are membrane components in E. coli. The major phospholipids of E. coli are phosphatidylethanolamine, phosphatidylglycerol, and cardiolipin. All phospholipids contain sn-glycerol-3-phosphate esterified with fatty acids at the sn-1 and sn-2 positions. The reaction starts from a glycerone phosphate (dihydroxyacetone phosphate) produced in glycolysis. The glycerone phosphate is transformed into an sn-glycerol 3-phosphate (glycerol 3 phosphate) by NADPH-driven glycerol-3-phosphate dehydrogenase. sn-Glycerol 3-phosphate is transformed to a 1-acyl-sn-glycerol 3-phosphate (lysophosphatidic acid). This can be achieved by an sn-glycerol-3-phosphate acyltransferase that interacts either with a long-chain acyl-CoA or with an acyl-[acp]. The 1-acyl-sn-glycerol 3-phosphate is transformed into a 1,2-diacyl-sn-glycerol 3-phosphate (phosphatidic acid) through a 1-acylglycerol-3-phosphate O-acyltransferase. This compound is then converted into a CPD-diacylglycerol through a CTP phosphatidate cytididyltransferase. CPD-diacylglycerol can be transformed either into an L-1-phosphatidylserine or an L-1-phosphatidylglycerol-phosphate through a phosphatidylserine synthase or a phosphatidylglycerophosphate synthase, respectively. The L-1-phosphatidylserine transforms into L-1-phosphatidylethanolamine through a phosphatidylserine decarboxylase. On the other hand, L-1-phosphatidylglycerol-phosphate gets transformed into an L-1-phosphatidyl-glycerol through a phosphatidylglycerophosphatase. These 2 products combine to produce a cardiolipin and an ethanolamine. The L-1 phosphatidyl-glycerol can also interact with cardiolipin synthase resulting in a glycerol and a cardiolipin.

Proteins
1-acyl-sn-glycerol-3-phosphate acyltransferase (plsC, P26647); Glycerol-3-phosphate dehydrogenase [NAD(P)+] (gpsA, P0A6S7); CDP-diacylglycerol--serine O-phosphatidyltransferase (pssA, P23830); Acyl carrier protein (acpP, P0A6A8); Glycerol-3-phosphate acyltransferase (plsB, P0A7A7); Phosphatidate cytidylyltransferase (cdsA, P0ABG1); Phosphatidylserine decarboxylase proenzyme (psd, P0A8K1)

Metabolites
CDP-DG(12:0/14:0); Carbon dioxide; Coenzyme A; Cytidine monophosphate; Cytidine triphosphate; DG(12:0/14:0/0:0); DG(19:1(9Z)/18:1(9Z)/0:0); Dihydroxyacetone phosphate; Glycerol 3-phosphate; Hydrogen Ion; L-Serine; LPA(18:1(9Z)/0:0); NADP; NADPH; Octadecenoyl-CoA (N-C18:1CoA); PE(12:0/14:0); PS(12:0(3-OH)/14:0); Pyrophosphate; Stearoyl-CoA

Reactions
1. Dihydroxyacetone phosphate + Hydrogen Ion + NADPH => NADP + Glycerol 3-phosphate; catalyst: glycerol-3-phosphate dehydrogenase (aerobic) (gpsA); EC 1.1.1.94
2. Acyl carrier protein (acpP) + Glycerol 3-phosphate => Acyl carrier protein (acpP) + LPA(18:1(9Z)/0:0); catalyst: Glycerol-3-phosphate acyltransferase (plsB)
3. LPA(18:1(9Z)/0:0) + Stearoyl-CoA => Coenzyme A + DG(19:1(9Z)/18:1(9Z)/0:0); catalyst: 1-acyl-sn-glycerol-3-phosphate acyltransferase (plsC)
4. Acyl carrier protein (acpP) + LPA(18:1(9Z)/0:0) => Acyl carrier protein (acpP) + DG(19:1(9Z)/18:1(9Z)/0:0); catalyst: 1-acyl-sn-glycerol-3-phosphate acyltransferase (plsC)
5. Octadecenoyl-CoA (N-C18:1CoA) + Glycerol 3-phosphate => Coenzyme A + LPA(18:1(9Z)/0:0); catalyst: Glycerol-3-phosphate acyltransferase (plsB)
6. DG(12:0/14:0/0:0) + Cytidine triphosphate + Hydrogen Ion => CDP-DG(12:0/14:0) + Pyrophosphate; catalyst: Phosphatidate cytidylyltransferase (cdsA)
7. CDP-DG(12:0/14:0) + L-Serine => Cytidine monophosphate + Hydrogen Ion + PS(12:0(3-OH)/14:0); catalyst: CDP-diacylglycerol--serine O-phosphatidyltransferase (pssA)
8. Hydrogen Ion + PS(12:0(3-OH)/14:0) => Carbon dioxide + PE(12:0/14:0); catalyst: Phosphatidylserine decarboxylase proenzyme (psd)

Linked pathways
glycolysis and pyruvate dehydrogenase (SMP00807)

References
PMID 26443744, PMID 8041620, PMID 9278503, PMID 16738553, PMID 10074094, PMID 6251087, PMID 6997313, PMID 1557036, PMID 2995358, PMID 2002065, PMID 9205837, PMID 3042771, PMID 7610040, PMID 3003065, PMID 8195097, PMID 9097040, PMID 2846511, PMID 8940025

Pathway: Phospholipid Biosynthesis CL(12:0/14:0/12:0/14:0) (SMP0001783, PW001768)